Lysine metabolism in an organism or community that the file does not name
Subsystem of SRR9205586.asm1 (Gibbons-Lab/2021_microbiome_course_data), a genome-scale metabolic model of an organism or community that the file does not name. It holds 5 reactions and 3 genes.
The model file names no subsystems; reactions are grouped by the subsystem or pathway that their identifiers have in BiGG, VMH, KEGG or MetaCyc, so a group may be only a fragment of its pathway.

1. L-aminoadipate-semialdehyde dehydrogenase (NADH) (AASAD3), EC 1.2.1.31
   L 2 Aminoadipate 6 semialdehyde + H2O + Nicotinamide adenine dinucleotide -> L 2 Aminoadipate + 2 H+ + Nicotinamide adenine dinucleotide - reduced  (cytosol)
   Rhea 12308, 12309; KEGG R03102; MetaNetX MNXR95158

2. 2 aminoadipate transaminase (AATA), EC 2.6.1.39
   2 Oxoadipate + L-Glutamate <-> L 2 Aminoadipate + 2-Oxoglutarate  (cytosol)
   Genes: k141_62_57
   Rhea 12601, 12602; KEGG R01939; MetaNetX MNXR95160

3. Glutaryl-CoA synthetase (GLCOAS), EC 6.2.1.6
   ATP + Coenzyme A + Glutarate -> ADP + Glutaryl-CoA mitochondria + Phosphate  (cytosol)
   Genes: k141_0_150
   Rhea 14169, 14170; KEGG R02402; MetaNetX MNXR100212

4. Glutaryl CoAdihydrolipoamide S succinyltransferase (GLCOASYNT), EC 2.3.1.61
   S-Glutaryldihydrolipoamide + Coenzyme A <-> Dihydrolipoamide + Glutaryl-CoA mitochondria  (cytosol)
   Genes: k141_39_31
   MetaNetX MNXR100213

5. 2 Oxoadipatelipoamde 2 oxidoreductase decarboxylating and acceptor succinylating (OXOADLR), EC 1.2.4.2
   2 Oxoadipate + H+ + Lipoamide -> S-Glutaryldihydrolipoamide + CO2  (cytosol)
   Genes: k141_39_31
   MetaNetX MNXR102246